One subsystem of unknown_taxon_SEED_model (freiburgermsu/CommScores), a genome-scale metabolic model of an organism or community that the file does not name: 3 reactions and 33 genes.
The model file names no subsystems; reactions are grouped by the subsystem or pathway that their identifiers have in BiGG, VMH, KEGG or MetaCyc, so a group may be only a fragment of its pathway.

reaction | equation | compartment | EC | gene rule | PMID
ATP:glycerol 3-phosphotransferase | ATP + Glycerol → ADP + H+ + Glycerol-3-phosphate | cytosol | 2.7.1.30 | PR2_S17_assembly.RAST.CDS.5279 or PR2_S17_assembly.RAST.CDS.5279_mRNA | -
Glycerol:NAD+ oxidoreductase | NAD + Glycerol ⇌ NADH + H+ + D-Glyceraldehyde | cytosol | 1.1.1.-, 1.1.1.1, 1.1.1.21 | PR2_S17_assembly.RAST.CDS.1594 or PR2_S17_assembly.RAST.CDS.1594_mRNA or PR2_S17_assembly.RAST.CDS.1680 or PR2_S17_assembly.RAST.CDS.1680_mRNA or PR2_S17_assembly.RAST.CDS.2279 or PR2_S17_assembly.RAST.CDS.28 or PR2_S17_assembly.RAST.CDS.28_mRNA or PR2_S17_assembly.RAST.CDS.4196 or PR2_S17_assembly.RAST.CDS.4196_mRNA or PR2_S17_assembly.RAST.CDS.4587 or PR2_S17_assembly.RAST.CDS.4587_mRNA or PR2_S17_assembly.RAST.CDS.590 | -
D-Glyceraldehyde:NAD+ oxidoreductase | H2O + NAD + D-Glyceraldehyde → NADH + 2 H+ + Glycerate | cytosol | 1.2.1.3 | PR2_S17_assembly.RAST.CDS.1195 or PR2_S17_assembly.RAST.CDS.1195_mRNA or PR2_S17_assembly.RAST.CDS.1383 or PR2_S17_assembly.RAST.CDS.1685 or PR2_S17_assembly.RAST.CDS.1685_mRNA or PR2_S17_assembly.RAST.CDS.27 or PR2_S17_assembly.RAST.CDS.27_mRNA or PR2_S17_assembly.RAST.CDS.3863 or PR2_S17_assembly.RAST.CDS.3863_mRNA or PR2_S17_assembly.RAST.CDS.4140 or PR2_S17_assembly.RAST.CDS.4140_mRNA or PR2_S17_assembly.RAST.CDS.4951 or PR2_S17_assembly.RAST.CDS.4951_mRNA or PR2_S17_assembly.RAST.CDS.50 or PR2_S17_assembly.RAST.CDS.50_mRNA or PR2_S17_assembly.RAST.CDS.5148 or PR2_S17_assembly.RAST.CDS.5148_mRNA or PR2_S17_assembly.RAST.CDS.640 or PR2_S17_assembly.RAST.CDS.640_mRNA | -

Genes: PR2_S17_assembly.RAST.CDS.5279, PR2_S17_assembly.RAST.CDS.5279_mRNA, PR2_S17_assembly.RAST.CDS.1594, PR2_S17_assembly.RAST.CDS.1594_mRNA, PR2_S17_assembly.RAST.CDS.1680, PR2_S17_assembly.RAST.CDS.1680_mRNA, PR2_S17_assembly.RAST.CDS.2279, PR2_S17_assembly.RAST.CDS.28, PR2_S17_assembly.RAST.CDS.28_mRNA, PR2_S17_assembly.RAST.CDS.4196, PR2_S17_assembly.RAST.CDS.4196_mRNA, PR2_S17_assembly.RAST.CDS.4587, PR2_S17_assembly.RAST.CDS.4587_mRNA, PR2_S17_assembly.RAST.CDS.590, PR2_S17_assembly.RAST.CDS.1195, PR2_S17_assembly.RAST.CDS.1195_mRNA, PR2_S17_assembly.RAST.CDS.1383, PR2_S17_assembly.RAST.CDS.1685, PR2_S17_assembly.RAST.CDS.1685_mRNA, PR2_S17_assembly.RAST.CDS.27, PR2_S17_assembly.RAST.CDS.27_mRNA, PR2_S17_assembly.RAST.CDS.3863, PR2_S17_assembly.RAST.CDS.3863_mRNA, PR2_S17_assembly.RAST.CDS.4140, PR2_S17_assembly.RAST.CDS.4140_mRNA, PR2_S17_assembly.RAST.CDS.4951, PR2_S17_assembly.RAST.CDS.4951_mRNA, PR2_S17_assembly.RAST.CDS.50, PR2_S17_assembly.RAST.CDS.50_mRNA, PR2_S17_assembly.RAST.CDS.5148, PR2_S17_assembly.RAST.CDS.5148_mRNA, PR2_S17_assembly.RAST.CDS.640, PR2_S17_assembly.RAST.CDS.640_mRNA

Subsystem: Glycerolipid metabolism